1D-myo-inositol hexakisphosphate biosynthesis IV (Dictyostelium) in an organism or community that the file does not name
Subsystem of MAG4 (Sahak212/metabolic_models), a genome-scale metabolic model of an organism or community that the file does not name. It holds 4 reactions and 1 gene.

- D-glucose-6-phosphate <-> Inositol 3-phosphate in the cytosol. 1D-myo-inositol-3-phosphate lyase (isomerizing) (EC 5.5.1.4), encoded by contig_4_303330_304409.
- 6-O-phosphonato-alpha-D-glucopyranose <-> Inositol 3-phosphate in the cytosol. 1D-myo-inositol-3-phosphate lyase (isomerizing) (EC 5.5.1.4), encoded by contig_4_303330_304409.
- beta-D-Glucose 6-phosphate <-> Inositol 3-phosphate in the cytosol. 1D-myo-inositol-3-phosphate lyase (isomerizing) (EC 5.5.1.4), encoded by contig_4_303330_304409.
- H2O + D-glucose-6-phosphate -> Phosphate + L-Inositol in the cytosol. myo-Inositol Synthesis (EC 5.5.1.4), encoded by contig_4_303330_304409.